SRR9220801.asm1 (Gibbons-Lab/2021_microbiome_course_data): Methionine Metabolism
Organism: an organism or community that the file does not name
32 reactions and 30 genes.
The model file names no subsystems; reactions are grouped by the subsystem or pathway that their identifiers have in BiGG, VMH, KEGG or MetaCyc, so a group may be only a fragment of its pathway.

1. Acireductone dioxygenase (ARD_1), EC 1.13.11.54
   1,2-Dihydroxy-5-(methylthio)pent-1-en-3-one + O2 -> 4-Methylthio-2-oxobutanoate + Formate + H+  (cytosol)

2. Methionine transaminase (ARAT), EC 2.6.1.5, 2.6.1.57
   4-Methylthio-2-oxobutanoate + L-Glutamate <-> 2-Oxoglutarate + H+ + L-Methionine  (cytosol)
   Genes: k141_216_27 or k141_78_19

3. Methionine adenosyltransferase (METAT), EC 2.5.1.6
   ATP + H2O + L-Methionine -> S-Adenosyl-L-methionine + Phosphate + Diphosphate  (cytosol)
   Genes: k141_120_21 or k141_25_15 or (k141_120_21 and k141_210_53)

4. Cytosine 5 methyltransferase (CYTOM), EC 2.1.1.37
   S-Adenosyl-L-methionine + Cytosine <-> 5-Methylcytosine + S-Adenosyl-L-homocysteine + H+  (cytosol)
   Genes: k141_152_64

5. S-adenosylhomocysteine nucleosidase (AHCYSNS), EC 3.2.2.9
   S-Adenosyl-L-homocysteine + H2O -> Adenine + S-Ribosyl-L-homocysteine  (cytosol)
   Genes: k141_33_26 or k141_33_27

6. S-ribosylhomocysteine cleavage enzyme (RHCCE), EC 4.4.1.21
   S-Ribosyl-L-homocysteine -> 4,5-dihydroxy-2,3-pentanedione + L-Homocysteine  (cytosol)
   Genes: k141_67_31

7. Autoinducer-2 kinase (AI2K)
   ATP + 4,5-dihydroxy-2,3-pentanedione -> ADP + (4S)-4-hydroxy-5-phosphonooxypentane-2,3-dione + H+  (cytosol)
   Genes: k141_264_25

8. Phospho-AI-2 isomerase (PAI2I)
   (4S)-4-hydroxy-5-phosphonooxypentane-2,3-dione -> 3-hydroxy-5-phosphonooxypentane-2,4-dione  (cytosol)
   Genes: k141_114_9

9. 3-hydroxy-2,4-pentadione 5-phosphate thiolase (PAI2T)
   Coenzyme A + 3-hydroxy-5-phosphonooxypentane-2,4-dione -> Acetyl-CoA + Dihydroxyacetone phosphate  (cytosol)
   Genes: k141_114_8

10. Homoserine O trans acetylase (HSERTA), EC 2.3.1.31
   Acetyl-CoA + L-Homoserine -> O Acetyl L homoserine + Coenzyme A  (cytosol)
   Genes: k141_123_20 or k141_86_15

11. O acetylhomoserine  thiol  lyase (AHSERL), EC 2.5.1.49
   O Acetyl L homoserine + Methanethiol -> Acetate + H+ + L-Methionine  (cytosol)
   Genes: k141_288_12

12. Metb1 (rev) (METB1), EC 2.5.1.48
   O Acetyl L homoserine + L-Cysteine <-> Acetate + L-Cystathionine + H+  (cytosol)
   Genes: k141_109_30 or k141_75_43

13. Cystathionine g lyase (CYSTGL), EC 4.4.1.1
   L-Cystathionine + H2O -> 2-Oxobutanoate + L-Cysteine + Ammonium  (cytosol)
   Genes: k141_123_20 or k141_75_43

14. O-succinylhomoserine lyase (L-cysteine) (SHSL1), EC 2.5.1.48
   L-Cysteine + O-Succinyl-L-homoserine -> L-Cystathionine + H+ + Succinate  (cytosol)
   Genes: k141_109_30 or k141_75_43

15. Cystathionine b-lyase (CYSTL), EC 4.4.1.8
   L-Cystathionine + H2O -> L-Homocysteine + Ammonium + Pyruvate  (cytosol)
   Genes: k141_109_30 or k141_123_20 or k141_154_75 or k141_316_60 or k141_75_43

16. Adenosylhomocysteinase (AHCi), EC 3.3.1.1
   S-Adenosyl-L-homocysteine + H2O <-> Adenosine + L-Homocysteine  (cytosol)
   Genes: k141_33_26

17. Cystathionine beta synthase (CYSTS), EC 4.2.1.22
   L-Homocysteine + L-Serine -> L-Cystathionine + H2O  (cytosol)
   Genes: k141_288_12

18. Homocysteine S-methyltransferase (HCYSMT), EC 2.1.1.10
   S-Adenosyl-L-methionine + L-Homocysteine -> S-Adenosyl-L-homocysteine + H+ + L-Methionine  (cytosol)
   Genes: k141_184_30 or k141_86_10

19. Methionine g lyase (METGL), EC 4.4.1.11
   H2O + L-Methionine -> 2-Oxobutanoate + Methanethiol + Ammonium  (cytosol)
   Genes: k141_109_30 or k141_75_43

20. MS_1
   L-Homocysteine + 5 Methyltetrahydropteroyltri L glutamate C25H36N8O12 <-> Tetrahydropteroyltri L glutamate C24H34N8O12 + L-Methionine  (cytosol)
   Genes: k141_249_32

21. Homocysteine Methyltransferase (HCYSMT2), EC 2.1.1.10
   L-Homocysteine + S-Methyl-L-methionine -> H+ + 2 L-Methionine  (cytosol)

22. Methionine synthase (METS), EC 2.1.1.13
   5-Methyltetrahydrofolate + L-Homocysteine -> H+ + L-Methionine + 5,6,7,8-Tetrahydrofolate  (cytosol)
   Genes: k141_86_10 or k141_98_61 or (k141_86_10 and k141_98_61)

23. 5 methyltetrahydropteroyltriglutamate homocysteine S methyltransferase (MHPGLUT), EC 2.1.1.14
   L-Homocysteine + 5 Methyltetrahydropteroyltri L glutamate C25H36N8O12 -> Tetrahydropteroyltri L glutamate C24H34N8O12 + L-Methionine  (cytosol)
   Genes: k141_98_61

24. O succinylhomoserine lyase  H2S (SHSL2), EC 2.5.1.-, 2.5.1.48
   Hydrogen sulfide + O-Succinyl-L-homoserine <-> L-Homocysteine + Succinate + H+  (cytosol)
   Genes: k141_109_30 or k141_75_43

25. O-succinylhomoserine lyase (H2S) (SHSL2r), EC 2.5.1.-, 2.5.1.48
   Hydrogen sulfide + O-Succinyl-L-homoserine <-> H+ + L-Homocysteine + Succinate  (cytosol)
   Genes: k141_109_30 or k141_123_20 or k141_75_43

26. O acetylhomoserine  thiol  lyase (AHSERL2), EC 2.5.1.49
   O Acetyl L homoserine + Hydrogen sulfide -> Acetate + H+ + L-Homocysteine  (cytosol)
   Genes: k141_123_20 or k141_75_43

27. 4,5-dihydroxy-2,3-pentanedione cyclization (spontaneous) (DHPTDCs2)
   4,5-dihydroxy-2,3-pentanedione -> (2R,4S)-2-methyl-2,4-dihydroxydihydrofuran-3-one  (cytosol)
   Genes: none (spontaneous)

28. (2R,4S)-2-methyl-2,3,3,4-tetrahydroxytetrahydrofuran synthesis (spontaneous) (MTHTHFSs)
   H2O + (2R,4S)-2-methyl-2,4-dihydroxydihydrofuran-3-one -> (2R,4S)-2-methyl-2,3,3,4-tetrahydroxytetrahydrofuran  (cytosol)
   Genes: none (spontaneous)

29. Homoserine O-succinyltransferase (HSST), EC 2.3.1.46
   L-Homoserine + Succinyl-CoA -> Coenzyme A + O-Succinyl-L-homoserine  (cytosol)
   Genes: k141_86_15

30. O succinylhomoserine lyase  elimination   reversible (SHSL4r), EC 2.5.1.48, 4.2.99.9
   H2O + O-Succinyl-L-homoserine -> 2-Oxobutanoate + H+ + Ammonium + Succinate  (cytosol)
   Genes: k141_109_30 or k141_75_43

31. L-methionine-S-oxide reductase (METSOXR1), EC 1.8.4.13, 1.8.4.14
   L-Methionine Sulfoxide + Reduced thioredoxin -> H2O + L-Methionine + Oxidized thioredoxin  (cytosol)
   Genes: k141_246_31 or (k141_214_59 and k141_249_63) or (k141_214_59 and k141_98_16) or (k141_246_31 and k141_249_63) or (k141_246_31 and k141_287_16) or (k141_246_31 and k141_98_16) or (k141_249_63 and k141_76_8) or (k141_287_16 and k141_76_8) or (k141_76_8 and k141_98_16)

32. L-methionine-R-sulfoxide reductase (METSOXR2), EC 1.8.4.14
   L-methionine-R-sulfoxide + Reduced thioredoxin -> H2O + L-Methionine + Oxidized thioredoxin  (cytosol)
   Genes: k141_246_31 or k141_249_63 or k141_76_60 or k141_98_16 or (k141_246_31 and k141_249_63) or (k141_246_31 and k141_287_16) or (k141_246_31 and k141_98_16) or (k141_249_63 and k141_76_60) or (k141_249_63 and k141_76_8) or (k141_287_16 and k141_76_8) or (k141_76_60 and k141_98_16) or (k141_76_8 and k141_98_16)